One subsystem of Model Exported from COBRA Toolbox (emilpaulitz/PCM), a genome-scale metabolic model of an organism or community that the file does not name: 4 reactions.

1. phospholipase D, EC 3.1.4.4
   H2O, water [cytosol] + [GP0101] PC(16:0/18:2(9Z,12Z)) [outerChloroplastEnvelopeMembrane] + 0.447825 prot_standard [chloroplast] => H+, proton [cytosol] + Choline [cytosol] + [GP1001] PA(16:0/18:2(9Z,12Z)), eukaryotic [outerChloroplastEnvelopeMembrane]
   KEGG R01310; MetaNetX MNXR192015

2. phospholipase D, EC 3.1.4.4
   H2O, water [cytosol] + [GP0101] PC(18:2(9Z,12Z)/18:2(9Z,12Z)) [outerChloroplastEnvelopeMembrane] + 0.447825 prot_standard [chloroplast] => H+, proton [cytosol] + Choline [cytosol] + [GP1001] PA(18:2(9Z,12Z)/18:2(9Z,12Z)) [outerChloroplastEnvelopeMembrane]
   KEGG R01310; MetaNetX MNXR192015

3. sn-Glycerol-3-phosphate:NAD+ 2-oxidoreductase, EC 1.1.1.8
   Nicotinamide adenine dinucleotide - reduced + H+, proton + glycerone phosphate + 0.447825 prot_standard => sn-Glycerol 3-phosphate + Nicotinamide adenine dinucleotide  (chloroplast)
   Rhea 11092, 11093; KEGG R00842; MetaNetX MNXR99876

4. sn-glycerol-3-phosphate:NADP+ 2-oxidoreductase, EC 1.1.1.94
   Nicotinamide adenine dinucleotide phosphate + sn-Glycerol 3-phosphate + 0.447825 prot_standard => Nicotinamide adenine dinucleotide phosphate - reduced + H+, proton + glycerone phosphate  (chloroplast)
   Rhea 11096, 11097; KEGG R00844; MetaNetX MNXR99877
   Note: Evidence and GPR from Uniprot or BRENDA

Subsystem: glycerophospholipid metabolism